# Cardiolipin Biosynthesis CL(22:5(7Z,10Z,13Z,16Z,19Z)/20:5(5Z,8Z,11Z,14Z,17Z)/20:5(5Z,8Z,11Z,14Z,17Z)/14:0) (SMP0252591)

Organism: Homo sapiens
Category: Metabolite Pathway / Metabolic

## Description
Cardiolipin (CL) is an important component of the inner mitochondrial membrane where it constitutes about 20% of the total lipid composition. It is essential for the optimal function of numerous enzymes that are involved in mitochondrial energy metabolism (Wikipedia). Cardiolipin biosynthesis occurs mainly in the mitochondria, but there also exists an alternative synthesis route for CDP-diacylglycerol that takes place in the endoplasmic reticulum. This second route may supplement this pathway. All membrane-localized enzymes are coloured dark green in the image. First, dihydroxyacetone phosphate (or glycerone phosphate) from glycolysis is used by the cytosolic enzyme glycerol-3-phosphate dehydrogenase [NAD(+)] to synthesize sn-glycerol 3-phosphate. Second, the mitochondrial outer membrane enzyme glycerol-3-phosphate acyltransferase esterifies an acyl-group to the sn-1 position of sn-glycerol 3-phosphate to form 1-acyl-sn-glycerol 3-phosphate (lysophosphatidic acid or LPA). Third, the enzyme 1-acyl-sn-glycerol-3-phosphate acyltransferase converts LPA into phosphatidic acid (PA or 1,2-diacyl-sn-glycerol 3-phosphate) by esterifying an acyl-group to the sn-2 position of the glycerol backbone. PA is then transferred to the inner mitochondrial membrane to continue cardiolipin synthesis. Fourth, magnesium-dependent phosphatidate cytidylyltransferase catalyzes the conversion of PA into CDP-diacylglycerol. Fifth, CDP-diacylglycerol--glycerol-3-phosphate 3-phosphatidyltransferase synthesizes phosphatidylglycerophosphate (PGP). Sixth, phosphatidylglycerophosphatase and protein-tyrosine phosphatase dephosphorylates PGP to form phosphatidylglycerol (PG). Last, cardiolipin synthase catalyzes the synthesis of cardiolipin by transferring a phosphatidyl group from a second CDP-diacylglycerol to PG. It requires a divalent metal cation cofactor.

## Proteins
Glycerol-3-phosphate dehydrogenase [NAD(+)], cytoplasmic (GPD1, P21695); 1-Acyl-sn-glycerol-3-phosphate acyltransferase epsilon (AGPAT5, Q9NUQ2); Phosphatidate cytidylyltransferase 2 (CDS2, O95674); CDP-diacylglycerol--glycerol-3-phosphate 3-phosphatidyltransferase, mitochondrial (PGS1, Q32NB8); Phosphatidylglycerophosphatase and protein-tyrosine phosphatase 1 (PTPMT1, Q8WUK0); Cardiolipin synthase (CRLS1, Q9UJA2); Glycerol-3-phosphate acyltransferase

## Genes in the diagram
GPAM

## Metabolites
Clupanodonoyl-CoA; Coenzyme A; Cytidine monophosphate; Cytidine triphosphate; Dihydroxyacetone phosphate; Eicosapentaenoyl-CoA; Glycerol 3-phosphate; Hydrogen Ion; LysoPA(22:5(7Z,10Z,13Z,16Z,19Z)/0:0); NAD; NADH; PA(22:5(7Z,10Z,13Z,16Z,19Z)/20:5(5Z,8Z,11Z,14Z,17Z)); PG(16:0/16:0); Phosphate; Pyrophosphate; Water

## Reactions among these elements
1. Dihydroxyacetone phosphate + NADH => Glycerol 3-phosphate + NAD; catalyst: Glycerol-3-phosphate dehydrogenase [NAD(+)], cytoplasmic (GPD1)
2. Clupanodonoyl-CoA + Glycerol 3-phosphate => Coenzyme A + LysoPA(22:5(7Z,10Z,13Z,16Z,19Z)/0:0); catalyst: Glycerol-3-phosphate acyltransferase (GPAM)

## References
PMID 16678169, PMID 21173190, PMID 22409430, PMID 18238778, PMID 24549054, PMID 7772607, PMID 14702039, PMID 17974005